Cardiolipin Biosynthesis CL(10:0/a-13:0/i-14:0/a-17:0) (SMP0179462)

Organism: Homo sapiens
Category: Metabolic

Reactions among these elements
1. Dihydroxyacetone phosphate + NADH => Glycerol 3-phosphate + NAD; catalyst: Glycerol-3-phosphate dehydrogenase [NAD(+)], cytoplasmic (GPD1)
2. Decanoyl-CoA + Glycerol 3-phosphate => Coenzyme A + LysoPA(10:0/0:0); catalyst: Glycerol-3-phosphate acyltransferase (GPAM), glycerol-3-phosphate acyltransferase
3. LysoPA(10:0/0:0) + Anteisotridecanoyl-CoA => Coenzyme A + PA(10:0/a-13:0); catalyst: 1-Acyl-sn-glycerol-3-phosphate acyltransferase epsilon

Proteins
Glycerol-3-phosphate dehydrogenase [NAD(+)], cytoplasmic (GPD1, P21695); 1-Acyl-sn-glycerol-3-phosphate acyltransferase epsilon (AGPAT5, Q9NUQ2); Phosphatidate cytidylyltransferase 2 (CDS2, O95674); CDP-diacylglycerol--glycerol-3-phosphate 3-phosphatidyltransferase, mitochondrial (PGS1, Q32NB8); Phosphatidylglycerophosphatase and protein-tyrosine phosphatase 1 (PTPMT1, Q8WUK0); Cardiolipin synthase (CRLS1, Q9UJA2)

Metabolites
Anteisotridecanoyl-CoA; CDP-DG(i-14:0/a-17:0); Cytidine monophosphate; Cytidine triphosphate; Decanoyl-CoA; Dihydroxyacetone phosphate; Glycerol 3-phosphate; LysoPA(10:0/0:0); NAD; NADH; PA(10:0/a-13:0); PG(16:0/16:0)

Summary
Cardiolipin (CL) is an important component of the inner mitochondrial membrane where it constitutes about 20% of the total lipid composition. It is essential for the optimal function of numerous enzymes that are involved in mitochondrial energy metabolism (Wikipedia). Cardiolipin biosynthesis occurs mainly in the mitochondria, but there also exists an alternative synthesis route for CDP-diacylglycerol that takes place in the endoplasmic reticulum. This second route may supplement this pathway. All membrane-localized enzymes are coloured dark green in the image. First, dihydroxyacetone phosphate (or glycerone phosphate) from glycolysis is used by the cytosolic enzyme glycerol-3-phosphate dehydrogenase [NAD(+)] to synthesize sn-glycerol 3-phosphate. Second, the mitochondrial outer membrane enzyme glycerol-3-phosphate acyltransferase esterifies an acyl-group to the sn-1 position of sn-glycerol 3-phosphate to form 1-acyl-sn-glycerol 3-phosphate (lysophosphatidic acid or LPA). Third, the enzyme 1-acyl-sn-glycerol-3-phosphate acyltransferase converts LPA into phosphatidic acid (PA or 1,2-diacyl-sn-glycerol 3-phosphate) by esterifying an acyl-group to the sn-2 position of the glycerol backbone. PA is then transferred to the inner mitochondrial membrane to continue cardiolipin synthesis. Fourth, magnesium-dependent phosphatidate cytidylyltransferase catalyzes the conversion of PA into CDP-diacylglycerol. Fifth, CDP-diacylglycerol--glycerol-3-phosphate 3-phosphatidyltransferase synthesizes phosphatidylglycerophosphate (PGP). Sixth, phosphatidylglycerophosphatase and protein-tyrosine phosphatase dephosphorylates PGP to form phosphatidylglycerol (PG). Last, cardiolipin synthase catalyzes the synthesis of cardiolipin by transferring a phosphatidyl group from a second CDP-diacylglycerol to PG. It requires a divalent metal cation cofactor.

References
PMID 16678169, PMID 21173190, PMID 22409430, PMID 16460752, PMID 24549054, PMID 7772607, PMID 14702039, PMID 17974005